Microbial metabolism in diverse environments - Moraxella veridica
KEGG pathway mvf01120
Organism: Moraxella veridica (Prokaryotes > Bacteria > other Gammaproteobacteria > Moraxella)
Derived from the reference map by orthology, which does not show that the pathway is active here.
Only part of this genome's gene assignments is listed here.
Class: Pathway map

## Pentose phosphate pathway, non-oxidative phase, fructose-6P => ribose-5P (module M00007, complete in this genome)
Step 1: D-Fructose 6-phosphate + D-Glyceraldehyde 3-phosphate <=> D-Erythrose 4-phosphate + D-Xylulose 5-phosphate (R01067, EC 2.2.1.1). Catalysed by transketolase: tkt (ACE1C5_02395).
Step 2: D-Erythrose 4-phosphate + D-Fructose 6-phosphate <=> Sedoheptulose 7-phosphate + D-Glyceraldehyde 3-phosphate. Sedoheptulose 7-phosphate + D-Glyceraldehyde 3-phosphate <=> D-Erythrose 4-phosphate + D-Fructose 6-phosphate (R08575, EC 2.2.1.2). Catalysed by transaldolase: ACE1C5_04405.
Step 3: Sedoheptulose 7-phosphate + D-Glyceraldehyde 3-phosphate <=> D-Ribose 5-phosphate + D-Xylulose 5-phosphate (R01641, EC 2.2.1.1). Catalysed by transketolase: tkt.
Step 4: D-Xylulose 5-phosphate <=> D-Ribulose 5-phosphate. D-Ribulose 5-phosphate <=> D-Xylulose 5-phosphate (R01529, EC 5.1.3.1). Catalysed by ribulose-phosphate 3-epimerase: rpe (ACE1C5_05270).
Step 5: D-Ribulose 5-phosphate <=> D-Ribose 5-phosphate. D-Ribose 5-phosphate <=> D-Ribulose 5-phosphate (R01056, EC 5.3.1.6). Catalysed by ribose 5-phosphate isomerase A: rpiA (ACE1C5_05295).

## Methylcitrate cycle (module M00982, complete in this genome)
Step 1: Oxaloacetate + Propanoyl-CoA <=> 2-Methylcitrate. 2-Methylcitrate + CoA <=> Propanoyl-CoA + Oxaloacetate + H2O (R00931, EC 2.3.3.5). Catalysed by 2-methylcitrate synthase: prpC (ACE1C5_09770).
Step 2: 2-Methylcitrate <=> 2-Methyl-trans-aconitate. 2-Methylcitrate <=> 2-Methyl-trans-aconitate + H2O (R11263, EC 4.2.1.117). Catalysed by 2-methylcitrate dehydratase (2-methyl-trans-aconitate forming): acnD (ACE1C5_09795).
Step 3: 2-Methyl-trans-aconitate <=> (Z)-But-2-ene-1,2,3-tricarboxylate (R11264, EC 5.3.3.-). Catalysed by 2-methylaconitate isomerase: prpF (ACE1C5_09830).
Step 4: (Z)-But-2-ene-1,2,3-tricarboxylate <=> (2S,3R)-3-Hydroxybutane-1,2,3-tricarboxylate. (2S,3R)-3-Hydroxybutane-1,2,3-tricarboxylate <=> (Z)-But-2-ene-1,2,3-tricarboxylate + H2O (R04425, EC 4.2.1.99). Catalysed by aconitate hydratase 2 / 2-methylisocitrate dehydratase: ACE1C5_01555.
Step 5: (2S,3R)-3-Hydroxybutane-1,2,3-tricarboxylate <=> Succinate. (2S,3R)-3-Hydroxybutane-1,2,3-tricarboxylate <=> Pyruvate + Succinate (R00409, EC 4.1.3.30). Catalysed by methylisocitrate lyase: prpB (ACE1C5_09760).
Step 6: Succinate <=> Fumarate. Quinone + Succinate <=> Hydroquinone + Fumarate (R02164, EC 1.3.5.1). Catalysed by succinate dehydrogenase flavoprotein subunit: sdhA (ACE1C5_00005); succinate dehydrogenase cytochrome b subunit: sdhC (ACE1C5_10360); succinate dehydrogenase membrane anchor subunit: sdhD (ACE1C5_10365).
Step 7: Fumarate <=> (S)-Malate. (S)-Malate <=> Fumarate + H2O (R01082, EC 4.2.1.2). Catalysed by fumarate hydratase, class II: fumC (ACE1C5_05240).
Step 8: (S)-Malate <=> Oxaloacetate. Reaction R00342 or R00361.

## Reductive pentose phosphate cycle (Calvin cycle) (module M00165, partly present)
Step 1: CO2 + D-Ribulose 1,5-bisphosphate <=> 3-Phospho-D-glycerate. Reaction R00024.
Step 2: 3-Phospho-D-glycerate <=> 3-Phospho-D-glyceroyl phosphate. Reaction R01512.
Step 3: 3-Phospho-D-glyceroyl phosphate <=> D-Glyceraldehyde 3-phosphate. Reaction R01061 or R01063.
Step 4: D-Glyceraldehyde 3-phosphate <=> Glycerone phosphate (R01015, EC 5.3.1.1). Catalysed by triosephosphate isomerase (TIM): tpiA (ACE1C5_09250).
Step 5: D-Glyceraldehyde 3-phosphate + Glycerone phosphate <=> D-Fructose 1,6-bisphosphate. D-Fructose 1,6-bisphosphate <=> Glycerone phosphate + D-Glyceraldehyde 3-phosphate (R01068, EC 4.1.2.13). Catalysed by fructose-bisphosphate aldolase, class II: fba (ACE1C5_05030).
Step 6: D-Fructose 1,6-bisphosphate <=> D-Fructose 6-phosphate. D-Fructose 1,6-bisphosphate + H2O <=> D-Fructose 6-phosphate + Orthophosphate (R00762, EC 3.1.3.11). Catalysed by fructose-1,6-bisphosphatase I: ACE1C5_01610.
Step 7: D-Fructose 6-phosphate + D-Glyceraldehyde 3-phosphate <=> D-Erythrose 4-phosphate + D-Xylulose 5-phosphate. Reaction R01067 (tkt), as in step 1 of module M00007.
Step 8: D-Erythrose 4-phosphate + Glycerone phosphate <=> Sedoheptulose 1,7-bisphosphate. Sedoheptulose 1,7-bisphosphate <=> Glycerone phosphate + D-Erythrose 4-phosphate (R01829, EC 4.1.2.13). Catalysed by fructose-bisphosphate aldolase, class II: fba.
Step 9: From the product of step 7: D-Erythrose 4-phosphate + D-Fructose 6-phosphate <=> Sedoheptulose 7-phosphate + D-Glyceraldehyde 3-phosphate. Reaction R08575 (ACE1C5_04405), as in step 2 of module M00007.
Step 10: From the product of step 8: Sedoheptulose 1,7-bisphosphate <=> Sedoheptulose 7-phosphate. Reaction R01845.
Step 11: Sedoheptulose 7-phosphate + D-Glyceraldehyde 3-phosphate <=> D-Ribose 5-phosphate + D-Xylulose 5-phosphate. Reaction R01641 (tkt), as in step 3 of module M00007.
Step 12: D-Ribose 5-phosphate <=> D-Ribulose 5-phosphate. Reaction R01056 (rpiA), as in step 5 of module M00007.
Step 13: From the product of step 11: D-Xylulose 5-phosphate <=> D-Ribulose 5-phosphate. Reaction R01529 (rpe), as in step 4 of module M00007.
Step 14: D-Ribulose 5-phosphate <=> D-Ribulose 1,5-bisphosphate. Reaction R01523.

## Pentose phosphate pathway (Pentose phosphate cycle) (module M00004, partly present)
Step 1: beta-D-Glucose 6-phosphate <=> D-Glucono-1,5-lactone 6-phosphate. Reaction R02736 or R10907.
Step 2: D-Glucono-1,5-lactone 6-phosphate <=> 6-Phospho-D-gluconate. Reaction R02035.
Step 3: 6-Phospho-D-gluconate <=> D-Ribulose 5-phosphate. Reaction R01528 or R10221.
Step 4: D-Ribulose 5-phosphate <=> D-Xylulose 5-phosphate. Reaction R01529 (rpe), as in step 4 of module M00007.
Step 5: From the product of step 3: D-Ribulose 5-phosphate <=> D-Ribose 5-phosphate. Reaction R01056 (rpiA), as in step 5 of module M00007.
Step 6: D-Ribose 5-phosphate + D-Xylulose 5-phosphate <=> Sedoheptulose 7-phosphate + D-Glyceraldehyde 3-phosphate. Reaction R01641 (tkt), as in step 3 of module M00007.
Step 7: Sedoheptulose 7-phosphate + D-Glyceraldehyde 3-phosphate <=> D-Erythrose 4-phosphate + D-Fructose 6-phosphate. Reaction R08575 (ACE1C5_04405), as in step 2 of module M00007.
Step 8: D-Erythrose 4-phosphate + D-Xylulose 5-phosphate <=> D-Fructose 6-phosphate + D-Glyceraldehyde 3-phosphate. Reaction R01067 (tkt), as in step 1 of module M00007.
Step 9: D-Fructose 6-phosphate <=> alpha-D-Glucose 6-phosphate. alpha-D-Glucose 6-phosphate <=> D-Fructose 6-phosphate (R13199, EC 5.3.1.9). Catalysed by glucose-6-phosphate isomerase: pgi (ACE1C5_09380).
Step 10: alpha-D-Glucose 6-phosphate <=> beta-D-Glucose 6-phosphate (R02739, EC 5.3.1.9). Catalysed by glucose-6-phosphate isomerase: pgi.

## Further reactions
- Acetyl-CoA <=> Malonyl-CoA. ATP + Acetyl-CoA + HCO3- <=> ADP + Orthophosphate + Malonyl-CoA (R00742, EC 6.4.1.2). Catalysed by acetyl-CoA carboxylase, biotin carboxylase subunit: accC (ACE1C5_04170), accC (ACE1C5_04705); acetyl-CoA carboxylase carboxyl transferase subunit beta: accD (ACE1C5_07135).
- 3-Hydroxypropionyl-CoA <=> Propenoyl-CoA. 3-Hydroxypropionyl-CoA <=> Propenoyl-CoA + H2O (R03045, EC 4.2.1.17). Catalysed by 3-hydroxyacyl-CoA dehydrogenase / enoyl-CoA hydratase / 3-hydroxybutyryl-CoA epimerase / enoyl-CoA isomerase: fadB (ACE1C5_00090).
- Crotonoyl-CoA <=> (S)-3-Hydroxybutanoyl-CoA. (S)-3-Hydroxybutanoyl-CoA <=> Crotonoyl-CoA + H2O (R03026, EC 4.2.1.17). Catalysed by 3-hydroxyacyl-CoA dehydrogenase / enoyl-CoA hydratase / 3-hydroxybutyryl-CoA epimerase / enoyl-CoA isomerase: fadB.
- (S)-3-Hydroxybutanoyl-CoA <=> Acetoacetyl-CoA. (S)-3-Hydroxybutanoyl-CoA + NAD+ <=> Acetoacetyl-CoA + NADH + H+ (R01975, EC 1.1.1.35). Catalysed by 3-hydroxyacyl-CoA dehydrogenase / enoyl-CoA hydratase / 3-hydroxybutyryl-CoA epimerase / enoyl-CoA isomerase: fadB.
- Acetoacetyl-CoA <=> Acetyl-CoA. 2 Acetyl-CoA <=> CoA + Acetoacetyl-CoA (R00238, EC 2.3.1.16). Catalysed by acetyl-CoA acyltransferase: fadA (ACE1C5_00095).
- Isocitrate <=> cis-Aconitate. Isocitrate <=> cis-Aconitate + H2O (R01900, EC 4.2.1.3). Catalysed by aconitate hydratase 2 / 2-methylisocitrate dehydratase: ACE1C5_01555.
- cis-Aconitate <=> Citrate. Citrate <=> cis-Aconitate + H2O (R01325, EC 4.2.1.3). Catalysed by aconitate hydratase 2 / 2-methylisocitrate dehydratase: ACE1C5_01555.
- Oxaloacetate + Acetyl-CoA <=> Citrate. Citrate + CoA <=> Acetyl-CoA + H2O + Oxaloacetate (R00351, EC 2.3.3.1, 2.3.3.5). Catalysed by citrate synthase: gltA (ACE1C5_10355); 2-methylcitrate synthase: prpC.
- 2-Oxoglutarate <=> L-Glutamate. L-Glutamate + NADP+ + H2O <=> 2-Oxoglutarate + Ammonia + NADPH + H+ (R00248, EC 1.4.1.13, 1.4.1.4). Catalysed by glutamate dehydrogenase (NADP+): gdhA (ACE1C5_01865); glutamate synthase (NADPH) large chain: gltB (ACE1C5_02990).
- 5-Aminopentanoate <=> 5-Oxopentanoate. 5-Aminopentanoate + 2-Oxoglutarate <=> 5-Oxopentanoate + L-Glutamate (R02274, EC 2.6.1.48). Catalysed by 4-aminobutyrate aminotransferase / (S)-3-amino-2-methylpropionate transaminase / 5-aminovalerate transaminase: gabT (ACE1C5_03890).
- L-Lysine <=> D-Lysine (R00460, EC 5.1.1.10). Catalysed by amino-acid racemase: alr (ACE1C5_05455).
- Glycine <=> L-Serine. 5,10-Methylenetetrahydrofolate + Glycine + H2O <=> Tetrahydrofolate + L-Serine (R00945, EC 2.1.2.1). Catalysed by glycine hydroxymethyltransferase: glyA (ACE1C5_08500).
- 2-Phospho-D-glycerate <=> Phosphoenolpyruvate. 2-Phospho-D-glycerate <=> Phosphoenolpyruvate + H2O (R00658, EC 4.2.1.11). Catalysed by enolase 1/2/3: eno (ACE1C5_06560).
- 5-Carboxy-2-pentenoyl-CoA <=> (3S)-3-Hydroxyadipyl-CoA. 5-Carboxy-2-pentenoyl-CoA + H2O <=> (3S)-3-Hydroxyadipyl-CoA (R06942, EC 4.2.1.17). Catalysed by 3-hydroxyacyl-CoA dehydrogenase / enoyl-CoA hydratase / 3-hydroxybutyryl-CoA epimerase / enoyl-CoA isomerase: fadB.
- (3S)-3-Hydroxyadipyl-CoA <=> 3-Oxoadipyl-CoA. (3S)-3-Hydroxyadipyl-CoA + NAD+ <=> 3-Oxoadipyl-CoA + NADH + H+ (R06941, EC 1.1.1.35). Catalysed by 3-hydroxyacyl-CoA dehydrogenase / enoyl-CoA hydratase / 3-hydroxybutyryl-CoA epimerase / enoyl-CoA isomerase: fadB.
- 3-Oxoadipyl-CoA <=> Succinyl-CoA. Succinyl-CoA + Acetyl-CoA <=> CoA + 3-Oxoadipyl-CoA (R00829, EC 2.3.1.16). Catalysed by acetyl-CoA acyltransferase: fadA.
- 10-Formyltetrahydrofolate <=> 5,10-Methenyltetrahydrofolate. 5,10-Methenyltetrahydrofolate + H2O <=> 10-Formyltetrahydrofolate + H+ (R01655, EC 3.5.4.9). Catalysed by methylenetetrahydrofolate dehydrogenase (NADP+) / methenyltetrahydrofolate cyclohydrolase: folD (ACE1C5_05120).
- 5,10-Methenyltetrahydrofolate <=> 5,10-Methylenetetrahydrofolate. 5,10-Methylenetetrahydrofolate + NADP+ <=> 5,10-Methenyltetrahydrofolate + NADPH (R01220, EC 1.5.1.5). Catalysed by methylenetetrahydrofolate dehydrogenase (NADP+) / methenyltetrahydrofolate cyclohydrolase: folD.
- 4-Phospho-L-aspartate <=> L-Aspartate 4-semialdehyde. L-Aspartate 4-semialdehyde + Orthophosphate + NADP+ <=> 4-Phospho-L-aspartate + NADPH + H+ (R02291, EC 1.2.1.11). Catalysed by aspartate-semialdehyde dehydrogenase: asd (ACE1C5_06125).
- L-Aspartate 4-semialdehyde <=> L-2,4-Diaminobutanoate. L-Glutamate + L-Aspartate 4-semialdehyde <=> 2-Oxoglutarate + L-2,4-Diaminobutanoate (R06977, EC 2.6.1.76). Catalysed by diaminobutyrate-2-oxoglutarate transaminase: ACE1C5_01375.
- Sulfate <=> Adenylyl sulfate. ATP + Sulfate <=> Diphosphate + Adenylyl sulfate (R00529, EC 2.7.7.4). Catalysed by sulfate adenylyltransferase subunit 2: cysD (ACE1C5_00115).
- 3-(Methylthio)propanoyl-CoA <=> 3-(Methylthio)acryloyl-CoA. 3-(Methylthio)propanoyl-CoA + Acceptor <=> 3-(Methylthio)acryloyl-CoA + Reduced acceptor (R11130, EC 1.3.99.41). Catalysed by 3-(methylsulfanyl)propanoyl-CoA dehydrogenase: ACE1C5_03025, ACE1C5_03030.
- Nitrite <=> Nitric oxide. Nitric oxide + H2O + Ferricytochrome c <=> Nitrite + Ferrocytochrome c + H+ (R00783, EC 1.7.2.1). Catalysed by nitrite reductase (NO-forming): nirK (ACE1C5_00295).
- Nitrite <=> Nitric oxide. Nitric oxide + H2O + Oxidized azurin <=> Nitrite + Reduced azurin + H+ (R00785, EC 1.7.2.1). Catalysed by nitrite reductase (NO-forming): nirK.
- (S)-Malate <=> Glyoxylate. (S)-Malate + CoA <=> Acetyl-CoA + H2O + Glyoxylate (R00472, EC 2.3.3.9). Catalysed by malate synthase: ACE1C5_08485.
- Pyruvate <=> Acetyl-CoA. Pyruvate + CoA + NAD+ <=> Acetyl-CoA + CO2 + NADH + H+ (R00209, EC 1.2.1.104). Catalysed by pyruvate dehydrogenase E1 component: aceE (ACE1C5_04440); dihydrolipoyl dehydrogenase: lpdA (ACE1C5_00025); pyruvate dehydrogenase E2 component (dihydrolipoyllysine-residue acetyltransferase): ACE1C5_04445.
- L-Glutamate <=> L-Glutamine. 2 L-Glutamate + NADP+ <=> L-Glutamine + 2-Oxoglutarate + NADPH + H+ (R00114, EC 1.4.1.13). Catalysed by glutamate synthase (NADPH) large chain: gltB.
- 2-Oxoglutarate <=> Succinyl-CoA. 2-Oxoglutarate + CoA + NAD+ <=> Succinyl-CoA + CO2 + NADH + H+ (R08549, EC 1.2.1.105). Catalysed by dihydrolipoyl dehydrogenase: lpdA; 2-oxoglutarate dehydrogenase E2 component (dihydrolipoamide succinyltransferase): odhB (ACE1C5_00020).
- 4-Aminobutanoate <=> Succinate semialdehyde. 4-Aminobutanoate + 2-Oxoglutarate <=> Succinate semialdehyde + L-Glutamate (R01648, EC 2.6.1.19). Catalysed by 4-aminobutyrate aminotransferase / (S)-3-amino-2-methylpropionate transaminase / 5-aminovalerate transaminase: gabT.
- L-Glutamate <=> L-Glutamyl-tRNA(Glu). tRNA(Glu) + L-Glutamate + ATP <=> L-Glutamyl-tRNA(Glu) + Diphosphate + AMP (R05578, EC 6.1.1.17). Catalysed by glutamyl-tRNA synthetase: gltX (ACE1C5_09285).
- L-Glutamyl-tRNA(Glu) <=> (S)-4-Amino-5-oxopentanoate. L-Glutamyl-tRNA(Glu) + NADPH + H+ <=> (S)-4-Amino-5-oxopentanoate + tRNA(Glu) + NADP+ (R04109, EC 1.2.1.70). Catalysed by glutamyl-tRNA reductase: hemA (ACE1C5_00540).
- (S)-4-Amino-5-oxopentanoate <=> 5-Aminolevulinate. 5-Aminolevulinate <=> (S)-4-Amino-5-oxopentanoate (R02272, EC 5.4.3.8). Catalysed by glutamate-1-semialdehyde 2,1-aminomutase: hemL (ACE1C5_00650).
- 5-Aminolevulinate <=> Porphobilinogen. 2 5-Aminolevulinate <=> Porphobilinogen + 2 H2O (R00036, EC 4.2.1.24). Catalysed by porphobilinogen synthase: hemB (ACE1C5_01925).
- Porphobilinogen <=> Hydroxymethylbilane. 4 Porphobilinogen + H2O <=> Hydroxymethylbilane + 4 Ammonia (R00084, EC 2.5.1.61). Catalysed by hydroxymethylbilane synthase: hemC (ACE1C5_10040).
- Uroporphyrinogen III <=> Precorrin 2. 2 S-Adenosyl-L-methionine + Uroporphyrinogen III <=> 2 S-Adenosyl-L-homocysteine + Precorrin 2 (R03194, EC 2.1.1.107). Catalysed by uroporphyrin-III C-methyltransferase / precorrin-2 dehydrogenase / sirohydrochlorin ferrochelatase: cysG (ACE1C5_05545).
- Precorrin 2 <=> Sirohydrochlorin. Precorrin 2 + NAD+ <=> Sirohydrochlorin + NADH + H+ (R03947, EC 1.3.1.76). Catalysed by uroporphyrin-III C-methyltransferase / precorrin-2 dehydrogenase / sirohydrochlorin ferrochelatase: cysG.
- 3-Phospho-D-glycerate <=> 3-Phosphonooxypyruvate. 3-Phospho-D-glycerate + NAD+ <=> 3-Phosphonooxypyruvate + NADH + H+ (R01513, EC 1.1.1.95). Catalysed by D-3-phosphoglycerate dehydrogenase / 2-oxoglutarate reductase: serA (ACE1C5_00895).
- D-Ribose 5-phosphate <=> 5-Phospho-alpha-D-ribose 1-diphosphate. ATP + D-Ribose 5-phosphate <=> AMP + 5-Phospho-alpha-D-ribose 1-diphosphate (R01049, EC 2.7.6.1). Catalysed by ribose-phosphate pyrophosphokinase: ACE1C5_00510.
- L-Serine <=> O-Acetyl-L-serine. L-Serine + Acetyl-CoA <=> O-Acetyl-L-serine + CoA (R00586, EC 2.3.1.30). Catalysed by serine O-acetyltransferase: cysE (ACE1C5_05800).
- Hydrogen sulfide + O-Acetyl-L-serine <=> Acetate + L-Cysteine. O-Acetyl-L-serine + Hydrogen sulfide <=> L-Cysteine + Acetate (R00897, EC 2.5.1.47). Catalysed by cysteine synthase: cysK (ACE1C5_09575).
- L-Serine <=> 5,10-Methylenetetrahydromethanopterin. L-Serine + 5,6,7,8-Tetrahydromethanopterin <=> 5,10-Methylenetetrahydromethanopterin + Glycine + H2O (R09099, EC 2.1.2.1). Catalysed by glycine hydroxymethyltransferase: glyA.
- 2-Phospho-D-glycerate <=> 3-Phospho-D-glycerate (R01518, EC 5.4.2.12). Catalysed by 2,3-bisphosphoglycerate-independent phosphoglycerate mutase: gpmI (ACE1C5_05205).
- alpha-D-Glucose 6-phosphate <=> beta-D-Fructose 6-phosphate (R02740, EC 5.3.1.9). Catalysed by glucose-6-phosphate isomerase: pgi.
- 4-Maleylacetoacetate <=> 4-Fumarylacetoacetate (R03181, EC 5.2.1.2). Catalysed by maleylacetoacetate isomerase: maiA (ACE1C5_05550).
- S-Formylglutathione <=> Formate. S-Formylglutathione + H2O <=> Formate + Glutathione (R00527, EC 3.1.2.12). Catalysed by S-formylglutathione hydrolase: fghA (ACE1C5_01875).
- L-Aspartate 4-semialdehyde <=> (2S,4S)-4-Hydroxy-2,3,4,5-tetrahydrodipicolinate. L-Aspartate 4-semialdehyde + Pyruvate <=> (2S,4S)-4-Hydroxy-2,3,4,5-tetrahydrodipicolinate + H2O (R10147, EC 4.3.3.7). Catalysed by 4-hydroxy-tetrahydrodipicolinate synthase: dapA (ACE1C5_00785).
- 3-Hydroxypimeloyl-CoA <=> 3-Oxopimeloyl-CoA. 3-Hydroxypimeloyl-CoA + NAD+ <=> 3-Oxopimeloyl-CoA + NADH + H+ (R05305, EC 1.1.1.35). Catalysed by 3-hydroxyacyl-CoA dehydrogenase / enoyl-CoA hydratase / 3-hydroxybutyryl-CoA epimerase / enoyl-CoA isomerase: fadB.
- 3-Oxopimeloyl-CoA <=> Glutaryl-CoA. 3-Oxopimeloyl-CoA + CoA <=> Glutaryl-CoA + Acetyl-CoA (R05586, EC 2.3.1.16). Catalysed by acetyl-CoA acyltransferase: fadA.
- Ammonia <=> L-Glutamine. ATP + L-Glutamate + Ammonia <=> ADP + Orthophosphate + L-Glutamine (R00253, EC 6.3.1.2). Catalysed by glutamine synthetase: glnA (ACE1C5_05310).
- D-Glucose 1-phosphate <=> UDP-glucose. UTP + D-Glucose 1-phosphate <=> Diphosphate + UDP-glucose (R00289, EC 2.7.7.9). Catalysed by UTP--glucose-1-phosphate uridylyltransferase: ACE1C5_09385.
- O-Phospho-L-serine <=> L-Serine. O-Phospho-L-serine + H2O <=> L-Serine + Orthophosphate (R00582, EC 3.1.3.3). Catalysed by phosphoserine phosphatase: serB (ACE1C5_01730).
- D-Fructose 1-phosphate <=> Glycerone phosphate. D-Fructose 1-phosphate <=> Glycerone phosphate + D-Glyceraldehyde (R02568, EC 4.1.2.13). Catalysed by fructose-bisphosphate aldolase, class II: fba.
- Pyridoxamine <=> Pyridoxal. Pyridoxamine + H2O + Oxygen <=> Pyridoxal + Ammonia + Hydrogen peroxide (R01710, EC 1.4.3.5). Catalysed by pyridoxamine 5'-phosphate oxidase: pdxH (ACE1C5_03140).
- Pyridoxine <=> Pyridoxal. Pyridoxine + Oxygen <=> Pyridoxal + Hydrogen peroxide (R01711, EC 1.4.3.5). Catalysed by pyridoxamine 5'-phosphate oxidase: pdxH.
- L-Homoserine <=> O-Phospho-L-homoserine. ATP + L-Homoserine <=> ADP + O-Phospho-L-homoserine (R01771, EC 2.7.1.39). Catalysed by homoserine kinase type II: ACE1C5_09320.
- O-Phospho-L-homoserine <=> L-Threonine. O-Phospho-L-homoserine + H2O <=> L-Threonine + Orthophosphate (R01466, EC 4.2.3.1). Catalysed by threonine synthase: thrC (ACE1C5_09880).
- N-Succinyl-LL-2,6-diaminoheptanedioate <=> LL-2,6-Diaminoheptanedioate. N-Succinyl-LL-2,6-diaminoheptanedioate + H2O <=> Succinate + LL-2,6-Diaminoheptanedioate (R02734, EC 3.5.1.18). Catalysed by succinyl-diaminopimelate desuccinylase: dapE (ACE1C5_01045).
- LL-2,6-Diaminoheptanedioate <=> meso-2,6-Diaminoheptanedioate (R02735, EC 5.1.1.7). Catalysed by diaminopimelate epimerase: dapF (ACE1C5_07575).
- meso-2,6-Diaminoheptanedioate <=> L-Lysine. meso-2,6-Diaminoheptanedioate <=> L-Lysine + CO2 (R00451, EC 4.1.1.20). Catalysed by diaminopimelate decarboxylase: lysA (ACE1C5_07570).
- 7-Methyl-3-oxo-6-octenoyl-CoA <=> 5-Methylhex-4-enoyl-CoA + Acetyl-CoA. 7-Methyl-3-oxo-6-octenoyl-CoA + CoA <=> 5-Methylhex-4-enoyl-CoA + Acetyl-CoA (R08091, EC 2.3.1.16). Catalysed by acetyl-CoA acyltransferase: fadA.
- (2E)-5-Methylhexa-2,4-dienoyl-CoA <=> 3-Hydroxy-5-methylhex-4-enoyl-CoA. (2E)-5-Methylhexa-2,4-dienoyl-CoA + H2O <=> 3-Hydroxy-5-methylhex-4-enoyl-CoA (R08093, EC 4.2.1.17). Catalysed by 3-hydroxyacyl-CoA dehydrogenase / enoyl-CoA hydratase / 3-hydroxybutyryl-CoA epimerase / enoyl-CoA isomerase: fadB.
- 3-Hydroxy-5-methylhex-4-enoyl-CoA <=> 5-Methyl-3-oxo-4-hexenoyl-CoA. 3-Hydroxy-5-methylhex-4-enoyl-CoA + NAD+ <=> 5-Methyl-3-oxo-4-hexenoyl-CoA + NADH + H+ (R08094, EC 1.1.1.35). Catalysed by 3-hydroxyacyl-CoA dehydrogenase / enoyl-CoA hydratase / 3-hydroxybutyryl-CoA epimerase / enoyl-CoA isomerase: fadB.
- 5-Methyl-3-oxo-4-hexenoyl-CoA <=> 3-Methylcrotonyl-CoA. 5-Methyl-3-oxo-4-hexenoyl-CoA + CoA <=> 3-Methylcrotonyl-CoA + Acetyl-CoA (R08095, EC 2.3.1.16). Catalysed by acetyl-CoA acyltransferase: fadA.
- O-Phospho-L-serine <=> 3-Phosphonooxypyruvate. O-Phospho-L-serine + 2-Oxoglutarate <=> 3-Phosphonooxypyruvate + L-Glutamate (R04173, EC 2.6.1.52). Catalysed by phosphoserine aminotransferase: serC (ACE1C5_05950).
- 2,3,4,5-Tetrahydrodipicolinate <=> (2S,4S)-4-Hydroxy-2,3,4,5-tetrahydrodipicolinate. 2,3,4,5-Tetrahydrodipicolinate + NAD+ + H2O <=> (2S,4S)-4-Hydroxy-2,3,4,5-tetrahydrodipicolinate + NADH + H+ (R04198, EC 1.17.1.8). Catalysed by 4-hydroxy-tetrahydrodipicolinate reductase: dapB (ACE1C5_10280).
- 2,3,4,5-Tetrahydrodipicolinate <=> (2S,4S)-4-Hydroxy-2,3,4,5-tetrahydrodipicolinate. 2,3,4,5-Tetrahydrodipicolinate + NADP+ + H2O <=> (2S,4S)-4-Hydroxy-2,3,4,5-tetrahydrodipicolinate + NADPH + H+ (R04199, EC 1.17.1.8). Catalysed by 4-hydroxy-tetrahydrodipicolinate reductase: dapB.
- 2,3,4,5-Tetrahydrodipicolinate <=> N-Succinyl-2-L-amino-6-oxoheptanedioate. Succinyl-CoA + 2,3,4,5-Tetrahydrodipicolinate + H2O <=> CoA + N-Succinyl-2-L-amino-6-oxoheptanedioate (R04365, EC 2.3.1.117). Catalysed by 2,3,4,5-tetrahydropyridine-2,6-dicarboxylate N-succinyltransferase: dapD (ACE1C5_01165).
- Benzoylacetyl-CoA <=> Benzoyl-CoA. Benzoylacetyl-CoA + CoA <=> Benzoyl-CoA + Acetyl-CoA (R05506, EC 2.3.1.16). Catalysed by acetyl-CoA acyltransferase: fadA.
- Trinitrotoluene <=> 4-Hydroxylamino-2,6-dinitrotoluene. Trinitrotoluene + 2 NADPH + 2 H+ <=> 4-Hydroxylamino-2,6-dinitrotoluene + 2 NADP+ + H2O (R08014, EC 1.-.-.-). Catalysed by nitroreductase / dihydropteridine reductase: nfsB (ACE1C5_04630).
- Trinitrotoluene <=> 4-Hydroxylamino-2,6-dinitrotoluene. Trinitrotoluene + 2 NADH + 2 H+ <=> 4-Hydroxylamino-2,6-dinitrotoluene + 2 NAD+ + H2O (R08017, EC 1.-.-.-). Catalysed by nitroreductase / dihydropteridine reductase: nfsB.
- Trinitrotoluene <=> 2-Hydroxylamino-4,6-dinitrotoluene. Trinitrotoluene + 2 NADH + 2 H+ <=> 2-Hydroxylamino-4,6-dinitrotoluene + 2 NAD+ + H2O (R08042, EC 1.-.-.-). Catalysed by nitroreductase / dihydropteridine reductase: nfsB.
- 3,24-Dioxocholest-4-en-26-oyl-CoA <=> 3-Oxochol-4-en-24-oyl-CoA. 3,24-Dioxocholest-4-en-26-oyl-CoA + CoA <=> 3-Oxochol-4-en-24-oyl-CoA + Propanoyl-CoA (R13467, EC 2.3.1.16). Catalysed by acetyl-CoA acyltransferase: fadA.
- 3,22-Dioxochol-4-en-24-oyl-CoA <=> 3-Oxopregnene-20-carboxyl-CoA. 3,22-Dioxochol-4-en-24-oyl-CoA + CoA <=> 3-Oxopregnene-20-carboxyl-CoA + Acetyl-CoA (R13471, EC 2.3.1.16). Catalysed by acetyl-CoA acyltransferase: fadA.
- 3-[(3aS,4S,5R,7aS)-5-Hydroxy-7a-methyl-1-oxooctahydro-1H-inden-4-yl]-3-oxopropanoyl-CoA <=> (3aS,4S,5R,7aS)-5-Hydroxy-7a-methyl-1-oxooctahydro-1H-indene-4-carboxyl-CoA + Acetyl-CoA. 3-[(3aS,4S,5R,7aS)-5-Hydroxy-7a-methyl-1-oxooctahydro-1H-inden-4-yl]-3-oxopropanoyl-CoA + CoA <=> (3aS,4S,5R,7aS)-5-Hydroxy-7a-methyl-1-oxooctahydro-1H-indene-4-carboxyl-CoA + Acetyl-CoA (R13479, EC 2.3.1.16). Catalysed by acetyl-CoA acyltransferase: fadA.
- 9-Carboxy-6-methyl-3,7-dioxononanoyl-CoA <=> 7-Carboxy-4-methyl-5-oxoheptanoyl-CoA. 9-Carboxy-6-methyl-3,7-dioxononanoyl-CoA + CoA <=> 7-Carboxy-4-methyl-5-oxoheptanoyl-CoA + Acetyl-CoA (R13483, EC 2.3.1.16). Catalysed by acetyl-CoA acyltransferase: fadA.

## Other genes on the map
- fdx (ACE1C5_02665): ferredoxin, 2Fe-2S [K04755]

## Modules complete in this genome
- Pentose phosphate pathway, non-oxidative phase, fructose-6P => ribose-5P (M00007)
- Methylcitrate cycle (M00982)
